One subsystem of 626940.0 (lanl/friendlyNets), a genome-scale metabolic model of Phascolarctobacterium succinatutens: 13 reactions and 9 genes.
The model file names no subsystems; reactions are grouped by the subsystem or pathway that their identifiers have in BiGG, VMH, KEGG or MetaCyc, so a group may be only a fragment of its pathway.

1. CoA:apo-[acyl-carrier-protein] pantetheinephosphotransferase, EC 2.7.8.-, 2.7.8.7
   apo-ACP + CoA ⇌ Adenosine 3-5-bisphosphate + ACP  (cytosol)
   Genes: UQT41449.1

2. ATP:pantothenate 4'-phosphotransferase, EC 2.7.1.33
   ATP + PAN → ADP + H+ + 4-phosphopantothenate  (cytosol)
   Genes: UQT42403.1

3. (R)-4'-Phosphopantothenate:L-cysteine ligase, EC 6.3.2.5
   CTP + L-Cysteine + 4-phosphopantothenate → (R)-4'-Phosphopantothenoyl-L-cysteine + PPi + CMP + 2 H+  (cytosol)
   Genes: UQT42737.1

4. N-[(R)-4'-Phosphopantothenoyl]-L-cysteine carboxy-lyase, EC 4.1.1.36
   H+ + (R)-4'-Phosphopantothenoyl-L-cysteine → CO2 + Phosphopantetheine  (cytosol)
   Genes: UQT42737.1

5. ATP:pantetheine-4'-phosphate adenylyltransferase, EC 2.7.7.3
   Phosphopantetheine + ATP → PPi + Dephospho-CoA  (cytosol)
   Genes: UQT42584.1

6. ATP:dephospho-CoA 3'-phosphotransferase, EC 2.7.1.24
   Dephospho-CoA + ATP → ADP + CoA + H+  (cytosol)
   Genes: UQT42397.1

7. (R)-4'-Phosphopantothenate:L-cysteine ligase, EC 6.3.2.5, 6.3.2.51
   ATP + L-Cysteine + 4-phosphopantothenate → PPi + AMP + 2 H+ + (R)-4'-Phosphopantothenoyl-L-cysteine  (cytosol)
   Genes: UQT42737.1

8. ATP:pantothenate 4'-phosphotransferase, EC 2.7.1.33
   N-Pantothenoylcysteine + ATP → ADP + H+ + (R)-4'-Phosphopantothenoyl-L-cysteine  (cytosol)
   Genes: UQT42403.1

9. (R)-Pantoate:NADP+ 2-oxidoreductase, EC 1.1.1.169
   Pantoate + NADP ⇌ 2-Dehydropantoate + NADPH + H+  (cytosol)
   Genes: UQT40995.1

10. 5,10-Methylenetetrahydrofolate:3-methyl-2-oxobutanoate hydroxymethyltransferase, EC 2.1.2.11
   H2O + 3-Methyl-2-oxobutanoate + 5-10-Methylenetetrahydrofolate ⇌ Tetrahydrofolate + 2-Dehydropantoate  (cytosol)
   Genes: UQT41949.1

11. ATP:pantothenate 4'-phosphotransferase, EC 2.7.1.33, 2.7.1.34
   Pantetheine + ATP → ADP + H+ + Phosphopantetheine  (cytosol)
   Genes: UQT42403.1

12. 2,3-Dihydroxy-3-methylbutanoate:NADP+ oxidoreductase (isomerizing), EC 1.1.1.86
   ALCTT + NADPH + H+ ⇌ NADP + 2,3-Dihydroxy-isovalerate  (cytosol)
   Genes: UQT42081.1

13. 2,3-Dihydroxy-3-methylbutanoate hydro-lyase, EC 4.2.1.9
   2,3-Dihydroxy-isovalerate → 3-Methyl-2-oxobutanoate + H2O  (cytosol)
   Genes: UQT42745.1

Subsystem: Pantothenate and CoA biosynthesis